Lactobacillus delbrueckii subsp. lactis strain CNRZ327 (Tjmoutinho/Lactobacillus), a genome-scale metabolic model of Lactobacillus delbrueckii subsp. lactis: subsystems with one or two reactions
The model file names no subsystems; reactions are grouped by the subsystem or pathway that their identifiers have in BiGG, VMH, KEGG or MetaCyc, so a group may be only a fragment of its pathway.

Limonene and pinene degradation
1. trans-2-Methyl-5-isopropylhexa-2,5-dienal dehydrogenase (rxn04271_c), EC 1.2.1.-
   H2O + NAD + trans-2-Methyl-5-isopropylhexa-2,5-dienal ⇌ NADH + 2 H+ + trans-2-Methyl-5-isopropylhexa-2,5-dienoic acid  (cytosol)
   Genes: 29397_._12_._peg_._1441
2. cis-2-Methyl-5-isopropylhexa-2,5-dienal dehydrogenase (rxn04270_c), EC 1.2.1.-
   H2O + NAD + cis-2-Methyl-5-isopropylhexa-2,5-dienal ⇌ NADH + 2 H+ + cis-2-Methyl-5-isopropylhexa-2,5-dienoic acid  (cytosol)
   Genes: 29397_._12_._peg_._1441

S-adenosyl-L-methionine cycle I
1. S-ribosylhomocysteine lyase (rxn05958_c), EC 4.4.1.21
   S-Ribosylhomocysteine → Homocysteine + 4-5-dihydroxy-2-3-pentanedione  (cytosol)
   Genes: 29397_._12_._peg_._195

Methane metabolism
1. ATP:D-fructose-6-phosphate 1-phosphotransferase (rxn00545_c), EC 2.7.1.11
   ATP + D-fructose-6-phosphate ⇌ ADP + H+ + D-fructose-1,6-bisphosphate  (cytosol)
   Genes: (29397_._12_._peg_._1794 or 29397_._12_._peg_._953) or (29397_._12_._peg_._224 or 29397_._12_._peg_._225)
2. D-fructose-1,6-bisphosphate D-glyceraldehyde-3-phosphate-lyase (glycerone-phosphate-forming) (rxn00786_c), EC 4.1.2.13
   D-fructose-1,6-bisphosphate ⇌ Glycerone-phosphate + Glyceraldehyde3-phosphate  (cytosol)
   Genes: 29397_._12_._peg_._1574

homospermidine biosynthesis
1. Spermidine:putrescine 4-aminobutyltransferase (propane-1,3-diamine-forming) (rxn01405_c), EC 2.5.1.44, 2.5.1.45
   Putrescine + Spermidine ⇌ 1,3-Propanediamine + Homospermidine  (cytosol)
   Genes: 29397_._12_._peg_._1511

(aminomethyl)phosphonate degradation
1. diphosphate phosphohydrolase (rxn00001_c), EC 3.6.1.1
   H2O + PPi → 2 Phosphate + H+  (cytosol)
   Genes: 29397_._12_._peg_._1103

Tropane, piperidine and pyridine alkaloid biosynthesis
1. Putrescine:putrescine 4-aminobutyltransferase (ammonia-forming) (rxn00015_c), EC 2.5.1.44
   2 Putrescine ⇌ NH3 + Homospermidine  (cytosol)
   Genes: 29397_._12_._peg_._1511

beta-Alanine metabolism
1. N-Acetyl-beta-alanine amidohydrolase (rxn00658_c), EC 3.5.1.21
   H2O + N-Acetyl-beta-alanine ⇌ Acetate + beta-Alanine  (cytosol)
   Genes: 29397_._12_._peg_._283
2. beta-alanyl-CoA ammonia-lyase (acryloyl-CoA-forming) (rxn02182_c), EC 4.3.1.6
   beta-Alanyl-CoA ⇌ NH3 + Acrylyl-CoA  (cytosol)
   Genes: 29397_._12_._peg_._986

Phosphonate and phosphinate metabolism
1. CTP:ethanolamine-phosphate cytidylyltransferase (rxn02961_c), EC 2.7.7.14
   CTP + Ciliatine ⇌ PPi + H+ + CMPciliatine  (cytosol)
   Genes: 29397_._12_._peg_._96

Taurine and hypotaurine metabolism
1. ATP:acetate phosphotransferase (rxn00225_c), EC 2.7.2.1, 2.7.2.15
   ATP + Acetate ⇌ ADP + Acetylphosphate  (cytosol)
   Genes: 29397_._12_._peg_._803
2. acetyl-CoA:phosphate acetyltransferase (rxn00173_c), EC 2.3.1.8
   Phosphate + Acetyl-CoA ⇌ CoA + Acetylphosphate  (cytosol)
   Genes: 29397_._12_._peg_._767

pyruvate fermentation to opines
1. N-(D-1-carboxyethyl)-beta-alanine:NAD+ oxidoreductase (beta-alanine-forming) (rxn00655_c), EC 1.5.1.26
   H2O + NAD + beta-Alanopine ⇌ NADH + Pyruvate + H+ + beta-Alanine  (cytosol)
   Genes: 29397_._12_._peg_._913

Phenylalanine metabolism
1. acetaldehyde:NAD+ oxidoreductase (CoA-acetylating) (rxn00171_c), EC 1.2.1.10
   NAD + CoA + Acetaldehyde ⇌ NADH + Acetyl-CoA + H+  (cytosol)
   Genes: 29397_._12_._peg_._1037 or 29397_._12_._peg_._1741
2. L-phenylalanine carboxy-lyase (phenylethylamine-forming) (rxn00497_c), EC 4.1.1.28, 4.1.1.53
   L-Phenylalanine + H+ → CO2 + Phenethylamine  (cytosol)
   Genes: 29397_._12_._peg_._619

Fatty Acid Degradation
1. Acetyl-CoA:acetyl-CoA C-acetyltransferase (rxn00178_c), EC 2.3.1.9
   2 Acetyl-CoA ⇌ CoA + Acetoacetyl-CoA  (cytosol)
   Genes: 29397_._12_._peg_._1004 or 29397_._12_._peg_._1004
2. primary_alcohol:NAD+ oxidoreductase (rxn05871_c), EC 1.1.1.1, 1.1.1.71
   NAD + 1-Alcohol ⇌ NADH + H+ + RCHO  (cytosol)
   Genes: 29397_._12_._peg_._1037 or 29397_._12_._peg_._1741

poly(ribitol phosphate) wall teichoic acid biosynthesis I (B. subtilis)
1. UDP-N-acetyl-D-mannosamine:N-acetyl-beta-D-glucosaminyldiphosphoundecaprenol beta-1,4-N-acetylmannosaminyltransferase (rxn03852_c), EC 2.4.1.187
   UDP-N-acetyl-D-mannosamine + Undecaprenyl diphospho N-acetyl-glucosamine ⇌ UDP + N-Acetyl-beta-D-mannosaminyl-1,4-N-acetyl-D- glucosaminyldiphosphoundecaprenol  (cytosol)
   Genes: 29397_._12_._peg_._544

Steroid biosynthesis
1. rxn07312 (rxn07312_c), EC 2.1.1.41
   S-Adenosyl-L-methionine + Cycloartenol ⇌ S-Adenosyl-homocysteine + H+ + 24-Methylenecycloartanol  (cytosol)
   Genes: 29397_._12_._peg_._912
2. S-Adenosyl-L-methionine:zymosterol C-methyltransferase (rxn03063_c), EC 2.1.1.41
   S-Adenosyl-L-methionine + Zymosterol ⇌ S-Adenosyl-homocysteine + H+ + Fecosterol  (cytosol)
   Genes: 29397_._12_._peg_._912

fructan biosynthesis
1. sucrose:sucrose 1'-beta-D-fructosyltransferase (rxn00012_c), EC 2.4.1.99
   2 Sucrose ⇌ D-Glucose + 1F-beta-D-Fructosylsucrose  (cytosol)
   Genes: 29397_._12_._peg_._417

glycerol degradation I
1. glycerol transport in/out via diffusion reversible (rxn05581_c)
   Glycerol [cytosol] ⇌ Glycerol [extracellular]
   Genes: 29397_._12_._peg_._132

citrate lyase activation
1. ATP:3'-dephospho-CoA 5-triphosphoribosyltransferase (rxn09320_c), EC 2.4.2.52, 2.7.8.25
   ATP + Dephospho-CoA ⇌ Adenine + 2'-(5''-triphosphoribosyl)-3'-dephospho-CoA  (cytosol)
   Genes: 29397_._12_._peg_._820

Inositol phosphate metabolism
1. ATP:1D-myo-inositol-1,3,4,6-tetrakisphosphate 5-phosphotransferase (rxn02489_c), EC 2.7.1.140
   ATP + Inositol 1,3,4,6-tetrakisphosphate ⇌ ADP + Inositol 1,3,4,5,6-pentakisphosphate  (cytosol)
   Genes: 29397_._12_._peg_._1768

Clavulanic acid biosynthesis
1. rxn03762 (rxn03762_c), EC 2.5.1.66
   L-Arginine + Glyceraldehyde3-phosphate ⇌ Phosphate + H+ + L-N2-(2-Carboxyethyl)arginine  (cytosol)
   Genes: 29397_._12_._peg_._452

Carbon fixation in photosynthetic organisms
1. Sedoheptulose 1,7-bisphosphate D-glyceraldehyde-3-phosphate-lyase (rxn01334_c), EC 4.1.2.-, 4.1.2.13
   Sedoheptulose 1,7-bisphosphate ⇌ Glycerone-phosphate + D-Erythrose4-phosphate  (cytosol)
   Genes: 29397_._12_._peg_._1574
2. D-fructose-6-phosphate D-erythrose-4-phosphate-lyase (adding phosphate; acetyl-phosphate-forming) (rxn00548_c), EC 4.1.2.22
   Phosphate + D-fructose-6-phosphate → H2O + Acetylphosphate + D-Erythrose4-phosphate  (cytosol)
   Genes: 29397_._12_._peg_._663

Synthesis and degradation of ketone bodies
1. acetyl-CoA:acetoacetyl-CoA C-acetyltransferase (thioester-hydrolysing, carboxymethyl-forming) (rxn01454_c), EC 2.3.3.10, 4.1.3.5
   H2O + Acetyl-CoA + Acetoacetyl-CoA → CoA + H+ + HMG-CoA  (cytosol)
   Genes: 29397_._12_._peg_._1006

Ether lipid metabolism
1. rxn07261 (rxn07261_c), EC 2.7.8.1
   CMP + 2 H+ + Plasmenylethanolamine ⇌ CDPethanolamine + 1-Alkenyl-2-acylglycerol  (cytosol)
   Genes: 29397_._12_._peg_._858
2. CDPethanolamine:1-alkyl-2-acylglycerol ethanolaminephosphotransferase (rxn07100_c), EC 2.7.8.1
   CDPethanolamine + 1-Alkyl-2-acylglycerol ⇌ CMP + 2 H+ + 1-Alkyl-2-acylglycerophosphoethanolamine  (cytosol)
   Genes: 29397_._12_._peg_._858

superpathway of chorismate metabolism
1. GTP 7,8-8,9-dihydrolase (rxn00299_c), EC 3.5.4.16
   H2O + GTP → Formate + H+ + 7,8-Dihydroneopterin 3'-triphosphate  (cytosol)
   Genes: 29397_._12_._peg_._1087
2. 1,4-dihydroxy-2-naphthoate octaprenyltransferase (rxn08333_c), EC 2.5.1.74
   1-4-Dihydroxy-2-naphthoate + Farnesylfarnesylgeraniol → CO2 + PPi + 2-Demethylmenaquinol 8  (cytosol)

Polycyclic aromatic hydrocarbon degradation
1. rxn03921 (rxn03921_c), EC 1.2.1.-
   H2O + NAD + 1-Hydroxy-2-naphthaldehyde ⇌ NADH + 2 H+ + 1-Hydroxy-2-naphthoate  (cytosol)
   Genes: 29397_._12_._peg_._1441
2. 2-formylbenzoate:NAD+ oxidoreductase (rxn03915_c), EC 1.2.1.78
   H2O + NAD + o-Formylbenzoic acid ⇌ NADH + 2 H+ + Phthalate  (cytosol)
   Genes: 29397_._12_._peg_._1441

Lysine degradation
1. 6-Amino-2-oxohexanoate cyclation (rxn02916_c)
   2-Oxo-6-aminocaproate → H2O + H+ + delta1-Piperideine-2-carboxylate  (cytosol)
2. N2-(D-1-carboxylethyl)-L-lysine:NADP+ oxidoreductase (L-lysine-forming) (rxn00314_c), EC 1.5.1.16
   H2O + NADP + Lysopine ⇌ NADPH + Pyruvate + L-Lysine + H+  (cytosol)
   Genes: 29397_._12_._peg_._947

Flavone and flavonol biosynthesis
1. S-Adenosyl-L-methionine:5,7,4'-trihydroxyflavone 4'-O-methyltransferase (rxn02548_c), EC 2.1.1.75
   S-Adenosyl-L-methionine + Apigenin ⇌ S-Adenosyl-homocysteine + H+ + Acacetin  (cytosol)
   Genes: 29397_._12_._peg_._1541

Butanoate metabolism
1. (R)-Acetoin racemase (rxn02115_c), EC 5.1.2.4
   ACTN ⇌ (S)-Acetoin  (cytosol)
   Genes: 29397_._12_._peg_._651
2. Acetoacetate:CoA ligase (AMP-forming) (rxn00988_c), EC 6.2.1.16
   ATP + CoA + Acetoacetate → PPi + AMP + H+ + Acetoacetyl-CoA  (cytosol)
   Genes: 29397_._12_._peg_._593

Streptomycin biosynthesis
1. ATP:streptomycin 6-phosphotransferase (rxn01593_c), EC 2.7.1.72
   ATP + Streptomycin ⇌ ADP + Streptomycin 6-phosphate  (cytosol)
   Genes: 29397_._12_._peg_._224 or 29397_._12_._peg_._225
2. ATP:D-glucose 6-phosphotransferase (rxn00216_c), EC 2.7.1.1, 2.7.1.2
   ATP + D-Glucose ⇌ ADP + H+ + D-glucose-6-phosphate  (cytosol)
   Genes: 29397_._12_._peg_._205

rubber biosynthesis
1. Farnesyl diphosphate:Isopentenyl diphosphate farnesyl cistransferase (rxn03843_c), EC 2.5.1.-
   Isopentenyldiphosphate + Farnesyldiphosphate → PPi + H+ + trans,trans,cis-Geranylgeranyl diphosphate  (cytosol)
   Genes: 29397_._12_._peg_._1434

Nitrogen metabolism
1. nitrite:NADP+ oxidoreductase (rxn00572_c), EC 1.7.1.2, 1.7.1.3
   H2O + NADP + Nitrite ⇌ NADPH + H+ + Nitrate  (cytosol)
   Genes: 29397_._12_._peg_._380

sophoraflavanone G biosynthesis
1. dimethylallyl-diphosphate:leachianone-G 2''-dimethylallyltransferase (rxn14090_c), EC 2.5.1.71
   DMAPP + Leachianone G ⇌ PPi + H+ + Sophoraflavanone G  (cytosol)
   Genes: 29397_._12_._peg_._74

heterolactic fermentation
1. rxn11040 (rxn11040_c), EC 1.1.1.343, 1.1.1.44
   NAD + 6-Phospho-D-gluconate ⇌ NADH + CO2 + D-Ribulose5-phosphate  (cytosol)
   Genes: 29397_._12_._peg_._1

ATP biosynthesis
1. F(1)-ATPase (rxn10042_c), EC 3.6.3.14, 7.1.2.2
   ADP [cytosol] + Phosphate [cytosol] + 4 H+ [extracellular] ⇌ H2O [cytosol] + ATP [cytosol] + 3 H+ [cytosol]
   Genes: 29397_._12_._peg_._824 and 29397_._12_._peg_._825 and 29397_._12_._peg_._826 and 29397_._12_._peg_._827 and 29397_._12_._peg_._828

D-Alanine metabolism
1. alanine racemase (rxn00283_c), EC 5.1.1.1
   L-Alanine ⇌ D-Alanine  (cytosol)
   Genes: 29397_._12_._peg_._457 or 29397_._12_._peg_._2017
2. D-AlanineD-Alanine ligase (ADP-forming) (rxn00851_c), EC 6.3.2.4
   ATP + 2 D-Alanine → ADP + Phosphate + H+ + Ala-Ala  (cytosol)

Citrate cycle (TCA cycle)
1. (S)-malate hydro-lyase (fumarate-forming) (rxn00799_c), EC 4.2.1.2
   L-Malate ⇌ H2O + Fumarate  (cytosol)
   Genes: 29397_._12_._peg_._2071

Lipopolysaccharide biosynthesis
1. CTP:3-deoxy-D-manno-octulosonate cytidylyltransferase (rxn02405_c), EC 2.7.7.38
   CTP + KDO → PPi + H+ + CMP-KDO  (cytosol)
   Genes: 29397_._12_._peg_._1433

superpathway of methylglyoxal degradation
1. D-lactate dehydrogenase (rxn08783_c), EC 1.1.-.-, 1.1.2.4, 1.1.5.-
   D-Lactate + Ubiquinone-8 → Pyruvate + Ubiquinol-8  (cytosol)
   Genes: 29397_._12_._peg_._1120 or 29397_._12_._peg_._190 or 29397_._12_._peg_._1989 or 29397_._12_._peg_._911

dibenzothiophene desulfurization
1. 2'-hydroxybiphenyl-2-sulfinate sulfohydrolase (rxn05060_c), EC 3.13.1.3
   H2O + 2'-Hydroxybiphenyl-2-sulfinate ⇌ Sulfite + 2-Biphenylol  (cytosol)
   Genes: 29397_._12_._peg_._274

lactose degradation II
1. 3-Ketolactose galactohydrolase (rxn03273_c), EC 3.2.1.23
   H2O + 3-Ketolactose ⇌ beta-D-Glucose + 3-Keto-beta-D-galactose  (cytosol)
   Genes: 29397_._12_._peg_._1274

Carotenoid biosynthesis
1. violaxanthin-neoxanthin isomerase (epoxide-opening) (rxn04757_c), EC 5.3.99.9
   Violaxanthin ⇌ Neoxanthin  (cytosol)
   Genes: 29397_._12_._peg_._1718 or 29397_._12_._peg_._1924 or 29397_._12_._peg_._341
2. violaxanthin-neoxanthin isomerase (epoxide-opening) (rxn04760_c), EC 5.3.99.9
   9'-cis-Neoxanthin ⇌ 9-cis-Violaxanthin  (cytosol)
   Genes: 29397_._12_._peg_._1718 or 29397_._12_._peg_._1924 or 29397_._12_._peg_._341

Cyanoamino acid metabolism
1. (Z)-phenylacetaldehyde-oxime hydro-lyase (rxn07454_c), EC 4.99.1.7
   (Z)-Phenylacetaldehyde oxime ⇌ H2O + Benzyl cyanide  (cytosol)
   Genes: 29397_._12_._peg_._457

Metabolism of xenobiotics by cytochrome P450
1. Trichloroethanol:NAD+ oxidoreductase (rxn04908_c), EC 1.1.1.1
   NADH + H+ + Chloral hydrate ⇌ H2O + NAD + Trichloroethanol  (cytosol)
   Genes: 29397_._12_._peg_._1037 or 29397_._12_._peg_._1741

Glycerolipid metabolism
1. ATP:glycerol 3-phosphotransferase (rxn00615_c), EC 2.7.1.30
   ATP + Glycerol ⇌ ADP + H+ + Glycerol-3-phosphate  (cytosol)
   Genes: 29397_._12_._peg_._2079
2. Glycerol:NAD+ oxidoreductase (rxn00763_c), EC 1.1.1.-, 1.1.1.1, 1.1.1.21
   NAD + Glycerol ⇌ NADH + H+ + D-Glyceraldehyde  (cytosol)
   Genes: 29397_._12_._peg_._1037 or 29397_._12_._peg_._1741

Ascorbate and aldarate metabolism
1. rxn07493 (rxn07493_c), EC 2.7.7.-, 2.7.7.69
   Phosphate + H+ + GDP-L-galactose ⇌ GDP + L-Galactose 1-phosphate  (cytosol)
   Genes: 29397_._12_._peg_._1369

Glycosphingolipid biosynthesis - ganglio series
1. CMP-N-acetylneuraminate:alpha-N-acetylneuraminyl-2,3-beta-D-galactoside alpha-2,8-N-acetylneuraminyltransferase (rxn06735_c), EC 2.4.99.8
   CMP-N-acetylneuraminate + GM3 ⇌ CMP + H+ + GD3  (cytosol)
   Genes: 29397_._12_._peg_._1500
2. D-Galactosyl-N-acetyl-D-galactosaminyl-(N-acetylneuraminyl)-D- galactosyl-D-glucosylceramide galactohydrolase (rxn11612_c), EC 3.2.1.23
   H2O + GM1 ⇌ Galactose + GM2  (cytosol)
   Genes: 29397_._12_._peg_._1274

L-methionine salvage from L-homocysteine
1. S-methylmethionine homocysteine transmethylase (rxn08703_c), EC 2.1.1.10
   Homocysteine + S-Methyl-L-methionine ⇌ 2 L-Methionine + H+  (cytosol)
   Genes: 29397_._12_._peg_._410

Zeatin biosynthesis
1. 2-Isopentenyl-diphosphate:ATP delta2-isopentenyltransferase (rxn07841_c), EC 2.5.1.-, 2.5.1.112
   ATP + DMAPP ⇌ PPi + H+ + Isopentenyl-ATP  (cytosol)
   Genes: 29397_._12_._peg_._1089
2. 2-Isopentenyl-diphosphate:ADP delta2-isopentenyltransferase (rxn07842_c), EC 2.5.1.-, 2.5.1.112
   ADP + DMAPP ⇌ PPi + H+ + Isopentenyl-ADP  (cytosol)
   Genes: 29397_._12_._peg_._1089

long-chain fatty acid activation
1. acyl-coenzyme A ligase (rxn09449_c), EC 6.2.1.3
   ATP + CoA + ocdca → PPi + AMP + H+ + strcoa  (cytosol)
   Genes: 29397_._12_._peg_._593
2. acyl-coenzyme A ligase (rxn05736_c), EC 6.2.1.3
   ATP + CoA + Myristic acid → PPi + AMP + H+ + Myristoyl-CoA  (cytosol)
   Genes: 29397_._12_._peg_._593

vicianin bioactivation
1. rxn02604 (rxn02604_c), EC 3.2.1.119
   Mandelonitrile + Vicianose ⇌ H2O + (R)-Vicianin  (cytosol)
   Genes: 29397_._12_._peg_._1843 or 29397_._12_._peg_._1844

L-lysine biosynthesis V
1. rxn04658 (rxn04658_c), EC 1.2.1.-
   NADPH + H+ + N2-Acetyl-L-aminoadipyl-delta-phosphate → NADP + Phosphate + N2-Acetyl-L-aminoadipate semialdehyde  (cytosol)
   Genes: 29397_._12_._peg_._1441

Drug metabolism - other enzymes
1. 5-fluorouridine monophosphate:diphosphate phospho-alpha-D-ribosyl-transferase (rxn11759_c), EC 2.4.2.10
   PRPP + 5-FU ⇌ PPi + 5-Fluorouridine monophosphate  (cytosol)
   Genes: 29397_._12_._peg_._1518
2. 5'-deoxy-5-fluorocytidine aminohydrolase (rxn11749_c), EC 3.5.4.5
   H2O + H+ + 5'-Deoxy-5-fluorocytidine ⇌ NH3 + Doxifluridine  (cytosol)
   Genes: 29397_._12_._peg_._1503

C5-Branched dibasic acid metabolism
1. methyloxaloacetate carboxy-lyase (2-oxobutanoate-forming) (rxn00736_c), EC 4.1.1.3
   CO2 + 2-Oxobutyrate ⇌ H+ + Methyloxaloacetate  (cytosol)
   Genes: 29397_._12_._peg_._1107

sedoheptulose bisphosphate bypass
1. ATP:Sedoheptulose 7-phosphate 1-phosphotransferase (rxn01343_c), EC 2.7.1.11
   ATP + Sedoheptulose7-phosphate ⇌ ADP + H+ + Sedoheptulose 1,7-bisphosphate  (cytosol)
   Genes: (29397_._12_._peg_._1794 or 29397_._12_._peg_._953) or (29397_._12_._peg_._224 or 29397_._12_._peg_._225)

pentose phosphate pathway (oxidative branch) I
1. D-glucose-6-phosphate:NADP+ 1-oxidoreductase (rxn00604_c), EC 1.1.1.363, 1.1.1.49
   NADP + D-glucose-6-phosphate ⇌ NADPH + H+ + 6-phospho-D-glucono-1-5-lactone  (cytosol)
   Genes: 29397_._12_._peg_._1628

2'-deoxymugineic acid phytosiderophore biosynthesis
1. S-adenosyl-L-methionine:S-adenosyl-L-methionine 3-amino-3-carboxypropyltransferase (rxn00055_c), EC 2.5.1.43
   3 S-Adenosyl-L-methionine ⇌ 4 H+ + 3 5-Methylthioadenosine + Nicotianamine  (cytosol)
   Genes: 29397_._12_._peg_._1539

superpathway of pentose and pentitol degradation
1. D-Arabinonate hydro-lyase (rxn02172_c), EC 4.2.1.5
   D-Arabinonate ⇌ H2O + 2-Dehydro-3-deoxy-D-xylonate  (cytosol)
   Genes: 29397_._12_._peg_._65 or 29397_._12_._peg_._66

glycine betaine biosynthesis IV (from glycine)
1. S-adenosyl-L-methionine:N,N-dimethylglycine N-methyltransferase (rxn05011_c), EC 2.1.1.-, 2.1.1.157, 2.1.1.161
   S-Adenosyl-homocysteine + H+ + BET → S-Adenosyl-L-methionine + Dimethylglycine  (cytosol)
2. S-adenosyl-L-methionine:sarcosine N-methyltransferase (rxn05010_c), EC 2.1.1.-, 2.1.1.156, 2.1.1.157
   S-Adenosyl-homocysteine + H+ + Dimethylglycine → S-Adenosyl-L-methionine + Sarcosine  (cytosol)

L-isoleucine degradation I
1. (S)-3-methyl-2-oxopentanoate:NAD+ 2-oxidoreductase (CoA-methylbutanoylating) (rxn02269_c), EC 1.2.1.-, 1.2.1.25
   NAD + CoA + 3MOP → NADH + CO2 + 2-Methylbutyryl-CoA  (cytosol)

enterobacterial common antigen biosynthesis
1. UDP-N-acetyl-D-glucosamine:undecaprenyl-phosphate N-acetyl-D-glucosamine phosphotransferase (rxn08040_c), EC 2.7.8.33
   UDP-N-acetylglucosamine + Undecaprenylphosphate → UMP + Undecaprenyl diphospho N-acetyl-glucosamine  (cytosol)

L-leucine degradation I
1. 4-methyl-2-oxopentanoate:NAD+ oxidoreductase (CoA-mehtylpropanoylating) (rxn01207_c), EC 1.2.1.25
   NAD + CoA + 4MOP → NADH + CO2 + Isovaleryl-CoA  (cytosol)